1950536.0 (lanl/friendlyNets): superpathway of branched chain amino acid biosynthesis
Organism: Bacteroidales bacterium UBA4070
3 reactions.
The model file names no subsystems; reactions are grouped by the subsystem or pathway that their identifiers have in BiGG, VMH, KEGG or MetaCyc, so a group may be only a fragment of its pathway.

1. rxn45899_c0
   L-Threonine -> 2-Aminobut-2-enoate + H2O  (cytosol)

2. rxn47659_c0
   2-Aminobut-2-enoate -> 2-iminiobutanoate  (cytosol)

3. rxn43798_c0, EC 3.5.99.10
   H2O + 2-iminiobutanoate -> NH3 + 2-Oxobutyrate  (cytosol)